One subsystem of Lactobacillus sakei strain RI-403 (Tjmoutinho/Lactobacillus), a genome-scale metabolic model of Latilactobacillus sakei: 93 reactions and 70 genes.
The model file names no subsystems; reactions are grouped by the subsystem or pathway that their identifiers have in BiGG, VMH, KEGG or MetaCyc, so a group may be only a fragment of its pathway.

1. L-methionine R-oxide transport via ABC system
   H2O [cytosol] + ATP [cytosol] + L-methionine R-oxide [extracellular] → ADP [cytosol] + Phosphate [cytosol] + H+ [cytosol] + L-methionine R-oxide [cytosol]
   Genes: 1599__SBML_DOT&SBML_DOT__peg_._993 and 1599__SBML_DOT&SBML_DOT__peg_._994

2. Lead (Pb+2) ABC transporter
   H2O [cytosol] + ATP [cytosol] + Pb [cytosol] → ADP [cytosol] + Phosphate [cytosol] + H+ [cytosol] + Pb [extracellular]
   Genes: 1599__SBML_DOT&SBML_DOT__peg_._1397 or 1599__SBML_DOT&SBML_DOT__peg_._1817 or 1599__SBML_DOT&SBML_DOT__peg_._2029 or 1599__SBML_DOT&SBML_DOT__peg_._382 or 1599__SBML_DOT&SBML_DOT__peg_._415

3. oligopeptide-transporting ATPase, EC 3.6.3.23, 3.A.1.5.-
   H2O [cytosol] + ATP [cytosol] + L-alanylglycine [extracellular] → ADP [cytosol] + Phosphate [cytosol] + H+ [cytosol] + L-alanylglycine [cytosol]
   Genes: 1599__SBML_DOT&SBML_DOT__peg_._242 or 1599__SBML_DOT&SBML_DOT__peg_._240 or 1599__SBML_DOT&SBML_DOT__peg_._241 or (1599__SBML_DOT&SBML_DOT__peg_._238 or 1599__SBML_DOT&SBML_DOT__peg_._29)

4. Dipeptide transport via ABC system (ala-thr), EC 3.A.1.5.-
   H2O [cytosol] + ATP [cytosol] + ala-L-Thr-L [extracellular] → ADP [cytosol] + Phosphate [cytosol] + H+ [cytosol] + ala-L-Thr-L [cytosol]
   Genes: 1599__SBML_DOT&SBML_DOT__peg_._242 or 1599__SBML_DOT&SBML_DOT__peg_._240 or 1599__SBML_DOT&SBML_DOT__peg_._241 or (1599__SBML_DOT&SBML_DOT__peg_._238 or 1599__SBML_DOT&SBML_DOT__peg_._29)

5. Dipeptide transport via ABC system (ala-glu), EC 3.A.1.5.-
   H2O [cytosol] + ATP [cytosol] + ala-L-glu-L [extracellular] → ADP [cytosol] + Phosphate [cytosol] + H+ [cytosol] + ala-L-glu-L [cytosol]
   Genes: 1599__SBML_DOT&SBML_DOT__peg_._242 or 1599__SBML_DOT&SBML_DOT__peg_._240 or 1599__SBML_DOT&SBML_DOT__peg_._241 or (1599__SBML_DOT&SBML_DOT__peg_._238 or 1599__SBML_DOT&SBML_DOT__peg_._29)

6. salicin transport via PEP:Pyr PTS
   Phosphoenolpyruvate [cytosol] + Salicin [extracellular] ⇌ Pyruvate [cytosol] + Salicin-6P [cytosol]
   Genes: (1599__SBML_DOT&SBML_DOT__peg_._1696 or 1599__SBML_DOT&SBML_DOT__peg_._1775) and (1599__SBML_DOT&SBML_DOT__peg_._1696 or 1599__SBML_DOT&SBML_DOT__peg_._1775) and 1599__SBML_DOT&SBML_DOT__peg_._1775 and 1599__SBML_DOT&SBML_DOT__peg_._417

7. D-glucosamine transport via PEP:Pyr PTS
   Phosphoenolpyruvate [cytosol] + GLUM [extracellular] ⇌ Pyruvate [cytosol] + D-Glucosamine phosphate [cytosol]
   Genes: 1599__SBML_DOT&SBML_DOT__peg_._417

8. D-fructose transport via PEP:Pyr PTS
   Phosphoenolpyruvate [cytosol] + D-Fructose [extracellular] ⇌ Pyruvate [cytosol] + D-fructose-1-phosphate [cytosol]
   Genes: (1599__SBML_DOT&SBML_DOT__peg_._1321 or 1599__SBML_DOT&SBML_DOT__peg_._866) and (1599__SBML_DOT&SBML_DOT__peg_._1321 or 1599__SBML_DOT&SBML_DOT__peg_._867) and (1599__SBML_DOT&SBML_DOT__peg_._1321 or 1599__SBML_DOT&SBML_DOT__peg_._868) and 1599__SBML_DOT&SBML_DOT__peg_._417

9. mannitol transport via PEP:Pyr PTS
   Phosphoenolpyruvate [cytosol] + D-Mannitol [extracellular] ⇌ Pyruvate [cytosol] + D-mannitol-1-phosphate [cytosol]
   Genes: 1599__SBML_DOT&SBML_DOT__peg_._417

10. maltose transport via PEP:Pyr PTS
   Phosphoenolpyruvate [cytosol] + Maltose [extracellular] ⇌ Pyruvate [cytosol] + maltose-6-phosphate [cytosol]
   Genes: 1599__SBML_DOT&SBML_DOT__peg_._417

11. sucrose transport via PEP:Pyr PTS
   Phosphoenolpyruvate [cytosol] + Sucrose [extracellular] ⇌ Pyruvate [cytosol] + 6-Phosphosucrose [cytosol]
   Genes: 1599__SBML_DOT&SBML_DOT__peg_._2024 and 1599__SBML_DOT&SBML_DOT__peg_._2024 and 1599__SBML_DOT&SBML_DOT__peg_._417

12. Galactitol transport via PEP:Pyr PTS
   Phosphoenolpyruvate [cytosol] + Dulcose [extracellular] ⇌ Pyruvate [cytosol] + Galactitol 1-phosphate [cytosol]
   Genes: 1599__SBML_DOT&SBML_DOT__peg_._417

13. N-Acetyl-D-glucosamine transport via PEP:Pyr PTS
   Phosphoenolpyruvate [cytosol] + N-Acetyl-D-glucosamine [extracellular] ⇌ Pyruvate [cytosol] + N-Acetyl-D-glucosamine 6-phosphate [cytosol]
   Genes: 1599__SBML_DOT&SBML_DOT__peg_._1577 and 1599__SBML_DOT&SBML_DOT__peg_._1577 and 1599__SBML_DOT&SBML_DOT__peg_._417

14. arbutin transport via PEP:Pyr PTS
   Phosphoenolpyruvate [cytosol] + Ursin [extracellular] ⇌ Pyruvate [cytosol] + Arbutin-6P [cytosol]
   Genes: (1599__SBML_DOT&SBML_DOT__peg_._1696 or 1599__SBML_DOT&SBML_DOT__peg_._1775) and (1599__SBML_DOT&SBML_DOT__peg_._1696 or 1599__SBML_DOT&SBML_DOT__peg_._1775) and 1599__SBML_DOT&SBML_DOT__peg_._1775 and 1599__SBML_DOT&SBML_DOT__peg_._417

15. D-sorbitol transport via PEP:Pyr PTS
   Phosphoenolpyruvate [cytosol] + Sorbitol [extracellular] ⇌ Pyruvate [cytosol] + Sorbitol 6-phosphate [cytosol]
   Genes: 1599__SBML_DOT&SBML_DOT__peg_._417

16. D-mannose transport via PEP:Pyr PTS
   Phosphoenolpyruvate [cytosol] + D-Mannose [extracellular] ⇌ Pyruvate [cytosol] + D-mannose-6-phosphate [cytosol]
   Genes: (1599__SBML_DOT&SBML_DOT__peg_._1026 or 1599__SBML_DOT&SBML_DOT__peg_._869) or (1599__SBML_DOT&SBML_DOT__peg_._1027 and 1599__SBML_DOT&SBML_DOT__peg_._1028 and 1599__SBML_DOT&SBML_DOT__peg_._1028 and 1599__SBML_DOT&SBML_DOT__peg_._417)

17. D-glucose transport via PEP:Pyr PTS
   D-Glucose [extracellular] + Phosphoenolpyruvate [cytosol] ⇌ Pyruvate [cytosol] + D-glucose-6-phosphate [cytosol]
   Genes: 1599__SBML_DOT&SBML_DOT__peg_._417

18. trehalose transport via PEP:Pyr PTS
   Phosphoenolpyruvate [cytosol] + TRHL [extracellular] ⇌ Pyruvate [cytosol] + Trehalose 6-phosphate [cytosol]
   Genes: 1599__SBML_DOT&SBML_DOT__peg_._417 and 1599__SBML_DOT&SBML_DOT__peg_._561 and 1599__SBML_DOT&SBML_DOT__peg_._561

19. cellobiose transport via PEP:Pyr PTS
   Phosphoenolpyruvate [cytosol] + CELB [extracellular] ⇌ Pyruvate [cytosol] + cellobiose 6-phoshate [cytosol]
   Genes: ((1599__SBML_DOT&SBML_DOT__peg_._1704 or 1599__SBML_DOT&SBML_DOT__peg_._412 or 1599__SBML_DOT&SBML_DOT__peg_._653) and 1599__SBML_DOT&SBML_DOT__peg_._494) or 1599__SBML_DOT&SBML_DOT__peg_._1887

20. Cadmium-translocating P-type ATPase, EC 3.6.3.3, 3.6.3.46, 3.A.3.-.-
   H2O [cytosol] + ATP [cytosol] + Cd2+ [cytosol] → ADP [cytosol] + Phosphate [cytosol] + H+ [cytosol] + Cd2+ [extracellular]
   Genes: 1599__SBML_DOT&SBML_DOT__peg_._1397 or 1599__SBML_DOT&SBML_DOT__peg_._1817 or 1599__SBML_DOT&SBML_DOT__peg_._2029 or 1599__SBML_DOT&SBML_DOT__peg_._382 or 1599__SBML_DOT&SBML_DOT__peg_._415

21. H2Ot5
   H2O [cytosol] → H2O [extracellular]

22. Na+/glutamate symport
   L-Glutamate [extracellular] + Na+ [extracellular] ⇌ L-Glutamate [cytosol] + Na+ [cytosol]
   Genes: 1599__SBML_DOT&SBML_DOT__peg_._1029

23. oligopeptide-transporting ATPase, EC 3.6.3.23, 3.A.1.5.-
   H2O [cytosol] + ATP [cytosol] + Cys-Gly [extracellular] → ADP [cytosol] + Phosphate [cytosol] + H+ [cytosol] + Cys-Gly [cytosol]
   Genes: 1599__SBML_DOT&SBML_DOT__peg_._242 or 1599__SBML_DOT&SBML_DOT__peg_._240 or 1599__SBML_DOT&SBML_DOT__peg_._241 or (1599__SBML_DOT&SBML_DOT__peg_._238 or 1599__SBML_DOT&SBML_DOT__peg_._29)

24. D-gluconate transport via proton symport, reversible
   H+ [extracellular] + GLCN [extracellular] ⇌ H+ [cytosol] + GLCN [cytosol]
   Genes: 1599__SBML_DOT&SBML_DOT__peg_._818

25. arginine/ornithine antiporter
   L-Arginine [extracellular] + Ornithine [cytosol] ⇌ L-Arginine [cytosol] + Ornithine [extracellular]
   Genes: 1599__SBML_DOT&SBML_DOT__peg_._1551 or 1599__SBML_DOT&SBML_DOT__peg_._1864 or 1599__SBML_DOT&SBML_DOT__peg_._1866

26. oligopeptide-transporting ATPase, EC 3.6.3.23, 3.A.1.5.-
   H2O [cytosol] + ATP [cytosol] + Gly-Met [extracellular] → ADP [cytosol] + Phosphate [cytosol] + H+ [cytosol] + Gly-Met [cytosol]
   Genes: 1599__SBML_DOT&SBML_DOT__peg_._242 or 1599__SBML_DOT&SBML_DOT__peg_._240 or 1599__SBML_DOT&SBML_DOT__peg_._241 or (1599__SBML_DOT&SBML_DOT__peg_._238 or 1599__SBML_DOT&SBML_DOT__peg_._29)

27. phosphate-transporting ATPase, EC 3.6.3.27, 3.A.1.7.-, 7.3.2.1
   H2O [cytosol] + ATP [cytosol] + Phosphate [extracellular] ⇌ ADP [cytosol] + 2 Phosphate [cytosol] + H+ [cytosol]
   Genes: (1599__SBML_DOT&SBML_DOT__peg_._1229 or 1599__SBML_DOT&SBML_DOT__peg_._1230) and (1599__SBML_DOT&SBML_DOT__peg_._1233 or 1599__SBML_DOT&SBML_DOT__peg_._796) and 1599__SBML_DOT&SBML_DOT__peg_._1231 and 1599__SBML_DOT&SBML_DOT__peg_._1232

28. nonpolar-amino-acid-transporting ATPase, EC 3.6.3.22
   H2O [cytosol] + ATP [cytosol] + L-Methionine [extracellular] → ADP [cytosol] + Phosphate [cytosol] + L-Methionine [cytosol] + H+ [cytosol]
   Genes: 1599__SBML_DOT&SBML_DOT__peg_._993 and 1599__SBML_DOT&SBML_DOT__peg_._994

29. Choline ABC transport
   H2O [cytosol] + ATP [cytosol] + Choline sulfate [extracellular] → ADP [cytosol] + Phosphate [cytosol] + H+ [cytosol] + Choline sulfate [cytosol]
   Genes: 1599__SBML_DOT&SBML_DOT__peg_._154

30. zinc transport via ABC system, EC 3.A.1.15.-, 7.2.2.s
   H2O [cytosol] + ATP [cytosol] + Zn2+ [extracellular] → ADP [cytosol] + Phosphate [cytosol] + Zn2+ [cytosol] + H+ [cytosol]
   Genes: 1599__SBML_DOT&SBML_DOT__peg_._834

31. choline transport via ABC system
   H2O [cytosol] + ATP [cytosol] + Choline [extracellular] → ADP [cytosol] + Phosphate [cytosol] + H+ [cytosol] + Choline [cytosol]
   Genes: 1599__SBML_DOT&SBML_DOT__peg_._154

32. oligopeptide-transporting ATPase, EC 3.6.3.23, 3.A.1.5.-
   H2O [cytosol] + ATP [cytosol] + ala-L-asp-L [extracellular] → ADP [cytosol] + Phosphate [cytosol] + H+ [cytosol] + ala-L-asp-L [cytosol]
   Genes: 1599__SBML_DOT&SBML_DOT__peg_._242 or 1599__SBML_DOT&SBML_DOT__peg_._240 or 1599__SBML_DOT&SBML_DOT__peg_._241 or (1599__SBML_DOT&SBML_DOT__peg_._238 or 1599__SBML_DOT&SBML_DOT__peg_._29)

33. Gly-Phe ABC transporters, EC 3.A.1.5.-
   H2O [cytosol] + ATP [cytosol] + Gly-Phe [extracellular] → ADP [cytosol] + Phosphate [cytosol] + H+ [cytosol] + Gly-Phe [cytosol]
   Genes: 1599__SBML_DOT&SBML_DOT__peg_._242 or 1599__SBML_DOT&SBML_DOT__peg_._240 or 1599__SBML_DOT&SBML_DOT__peg_._241 or (1599__SBML_DOT&SBML_DOT__peg_._238 or 1599__SBML_DOT&SBML_DOT__peg_._29)

34. SERt2, EC 2.A.42.-.-
   L-Serine [extracellular] + H+ [extracellular] ⇌ L-Serine [cytosol] + H+ [cytosol]
   Genes: 1599__SBML_DOT&SBML_DOT__peg_._1671

35. D-methionine transport via ABC system, EC 7.4.2.j
   H2O [cytosol] + ATP [cytosol] + D-Methionine [extracellular] → ADP [cytosol] + Phosphate [cytosol] + H+ [cytosol] + D-Methionine [cytosol]
   Genes: 1599__SBML_DOT&SBML_DOT__peg_._993 and 1599__SBML_DOT&SBML_DOT__peg_._994

36. Butyro-betaine ABC transport
   H2O [cytosol] + ATP [cytosol] + Butyro-betaine [extracellular] → ADP [cytosol] + Phosphate [cytosol] + H+ [cytosol] + Butyro-betaine [cytosol]
   Genes: (1599__SBML_DOT&SBML_DOT__peg_._1942 or 1599__SBML_DOT&SBML_DOT__peg_._647) and (1599__SBML_DOT&SBML_DOT__peg_._1942 or 1599__SBML_DOT&SBML_DOT__peg_._648) and 1599__SBML_DOT&SBML_DOT__peg_._646

37. Gly-Cys ABC transporters, EC 3.A.1.5.-
   H2O [cytosol] + ATP [cytosol] + Gly-Cys [extracellular] → ADP [cytosol] + Phosphate [cytosol] + H+ [cytosol] + Gly-Cys [cytosol]
   Genes: 1599__SBML_DOT&SBML_DOT__peg_._242 or 1599__SBML_DOT&SBML_DOT__peg_._240 or 1599__SBML_DOT&SBML_DOT__peg_._241 or (1599__SBML_DOT&SBML_DOT__peg_._238 or 1599__SBML_DOT&SBML_DOT__peg_._29)

38. Xanthine ion-coupled transport, EC 2.A.40.-.-
   H+ [extracellular] + XAN [extracellular] ⇌ H+ [cytosol] + XAN [cytosol]
   Genes: 1599__SBML_DOT&SBML_DOT__peg_._1623

39. oligopeptide-transporting ATPase, EC 3.6.3.23, 3.A.1.5.-
   H2O [cytosol] + ATP [cytosol] + Gly-Gln [extracellular] → ADP [cytosol] + Phosphate [cytosol] + H+ [cytosol] + Gly-Gln [cytosol]
   Genes: 1599__SBML_DOT&SBML_DOT__peg_._242 or 1599__SBML_DOT&SBML_DOT__peg_._240 or 1599__SBML_DOT&SBML_DOT__peg_._241 or (1599__SBML_DOT&SBML_DOT__peg_._238 or 1599__SBML_DOT&SBML_DOT__peg_._29)

40. allantoin transport in via proton symport
   H+ [extracellular] + Allantoin [extracellular] ⇌ H+ [cytosol] + Allantoin [cytosol]
   Genes: 1599__SBML_DOT&SBML_DOT__peg_._571

41. cytosine transport in via proton symport
   H+ [extracellular] + Cytosine [extracellular] ⇌ H+ [cytosol] + Cytosine [cytosol]
   Genes: 1599__SBML_DOT&SBML_DOT__peg_._571

42. Thiamine transporter
   H+ [extracellular] + Thiamin [extracellular] ⇌ H+ [cytosol] + Thiamin [cytosol]
   Genes: 1599__SBML_DOT&SBML_DOT__peg_._571

43. L-lysine reversible transport via proton symport
   L-Lysine [extracellular] + H+ [extracellular] ⇌ L-Lysine [cytosol] + H+ [cytosol]
   Genes: 1599__SBML_DOT&SBML_DOT__peg_._1996

44. Glycine betaine transport via ABC system, EC 3.A.1.12.-
   H2O [cytosol] + ATP [cytosol] + BET [extracellular] → ADP [cytosol] + Phosphate [cytosol] + H+ [cytosol] + BET [cytosol]
   Genes: ((1599__SBML_DOT&SBML_DOT__peg_._1942 or 1599__SBML_DOT&SBML_DOT__peg_._647) and (1599__SBML_DOT&SBML_DOT__peg_._1942 or 1599__SBML_DOT&SBML_DOT__peg_._648) and 1599__SBML_DOT&SBML_DOT__peg_._646) or 1599__SBML_DOT&SBML_DOT__peg_._646

45. Gly-Try ABC transporters, EC 3.A.1.5.-
   H2O [cytosol] + ATP [cytosol] + Gly-Tyr [extracellular] → ADP [cytosol] + Phosphate [cytosol] + H+ [cytosol] + Gly-Tyr [cytosol]
   Genes: 1599__SBML_DOT&SBML_DOT__peg_._242 or 1599__SBML_DOT&SBML_DOT__peg_._240 or 1599__SBML_DOT&SBML_DOT__peg_._241 or (1599__SBML_DOT&SBML_DOT__peg_._238 or 1599__SBML_DOT&SBML_DOT__peg_._29)

46. ATP phosphohydrolase (ferric-ion-transporting), EC 3.6.3.30, 7.2.2.e
   H2O [cytosol] + ATP [cytosol] + fe3 [extracellular] → ADP [cytosol] + Phosphate [cytosol] + H+ [cytosol] + fe3 [cytosol]

47. Proton sodium antiport
   H+ [cytosol] + Na+ [extracellular] ⇌ H+ [extracellular] + Na+ [cytosol]
   Genes: 1599__SBML_DOT&SBML_DOT__peg_._638 or 1599__SBML_DOT&SBML_DOT__peg_._1187 or 1599__SBML_DOT&SBML_DOT__peg_._1187

48. manganese transport in via proton symport, EC 2.A.55.-.-
   Mn2+ [extracellular] + H+ [extracellular] → Mn2+ [cytosol] + H+ [cytosol]
   Genes: 1599__SBML_DOT&SBML_DOT__peg_._1796 or 1599__SBML_DOT&SBML_DOT__peg_._642 or 1599__SBML_DOT&SBML_DOT__peg_._643

49. cobalt transport in/out via permease (no H+)
   Co2+ [cytosol] ⇌ Co2+ [extracellular]
   Genes: 1599__SBML_DOT&SBML_DOT__peg_._1257 or 1599__SBML_DOT&SBML_DOT__peg_._1599

50. arsenobetaine transport in via ABC system
   H2O [cytosol] + ATP [cytosol] + ARSENOBETAINE [extracellular] → ADP [cytosol] + Phosphate [cytosol] + H+ [cytosol] + ARSENOBETAINE [cytosol]
   Genes: (1599__SBML_DOT&SBML_DOT__peg_._1942 or 1599__SBML_DOT&SBML_DOT__peg_._647) and (1599__SBML_DOT&SBML_DOT__peg_._1942 or 1599__SBML_DOT&SBML_DOT__peg_._648) and 1599__SBML_DOT&SBML_DOT__peg_._646

51. L-methionine S-oxide transport via ABC system
   H2O [cytosol] + ATP [cytosol] + L-Methionine S-oxide [extracellular] → ADP [cytosol] + Phosphate [cytosol] + H+ [cytosol] + L-Methionine S-oxide [cytosol]
   Genes: 1599__SBML_DOT&SBML_DOT__peg_._993 and 1599__SBML_DOT&SBML_DOT__peg_._994

52. Mercury (Hg+2) ABC transporter
   H2O [cytosol] + ATP [cytosol] + Hg2+ [cytosol] → ADP [cytosol] + Phosphate [cytosol] + H+ [cytosol] + Hg2+ [extracellular]
   Genes: 1599__SBML_DOT&SBML_DOT__peg_._1397 or 1599__SBML_DOT&SBML_DOT__peg_._1817 or 1599__SBML_DOT&SBML_DOT__peg_._2029 or 1599__SBML_DOT&SBML_DOT__peg_._382 or 1599__SBML_DOT&SBML_DOT__peg_._415

53. oligopeptide-transporting ATPase, EC 3.6.3.23, 3.A.1.5.-
   H2O [cytosol] + ATP [cytosol] + Ala-Leu [extracellular] → ADP [cytosol] + Phosphate [cytosol] + H+ [cytosol] + Ala-Leu [cytosol]
   Genes: 1599__SBML_DOT&SBML_DOT__peg_._242 or 1599__SBML_DOT&SBML_DOT__peg_._240 or 1599__SBML_DOT&SBML_DOT__peg_._241 or (1599__SBML_DOT&SBML_DOT__peg_._238 or 1599__SBML_DOT&SBML_DOT__peg_._29)

54. oligopeptide-transporting ATPase, EC 3.6.3.23
   H2O [cytosol] + ATP [cytosol] + gly-asp-L [extracellular] → ADP [cytosol] + Phosphate [cytosol] + H+ [cytosol] + gly-asp-L [cytosol]
   Genes: 1599__SBML_DOT&SBML_DOT__peg_._242 or 1599__SBML_DOT&SBML_DOT__peg_._240 or 1599__SBML_DOT&SBML_DOT__peg_._241 or (1599__SBML_DOT&SBML_DOT__peg_._238 or 1599__SBML_DOT&SBML_DOT__peg_._29)

55. monosaccharide-transporting ATPase, EC 3.6.3.17
   H2O [cytosol] + ATP [cytosol] + D-Ribose [extracellular] → ADP [cytosol] + Phosphate [cytosol] + H+ [cytosol] + D-Ribose [cytosol]
   Genes: 1599__SBML_DOT&SBML_DOT__peg_._1724

56. Hypoxanthine ion-coupled transport
   H+ [extracellular] + HYXN [extracellular] ⇌ H+ [cytosol] + HYXN [cytosol]
   Genes: 1599__SBML_DOT&SBML_DOT__peg_._1558 or 1599__SBML_DOT&SBML_DOT__peg_._1572 or 1599__SBML_DOT&SBML_DOT__peg_._674

57. Crotono-betaine ABC transport
   H2O [cytosol] + ATP [cytosol] + crotonobetaine [extracellular] → ADP [cytosol] + Phosphate [cytosol] + H+ [cytosol] + crotonobetaine [cytosol]
   Genes: (1599__SBML_DOT&SBML_DOT__peg_._1942 or 1599__SBML_DOT&SBML_DOT__peg_._647) and (1599__SBML_DOT&SBML_DOT__peg_._1942 or 1599__SBML_DOT&SBML_DOT__peg_._648) and 1599__SBML_DOT&SBML_DOT__peg_._646

58. Dipeptide transport via ABC system (gly-pro-L), EC 3.A.1.5.-
   H2O [cytosol] + ATP [cytosol] + gly-pro-L [extracellular] → ADP [cytosol] + Phosphate [cytosol] + H+ [cytosol] + gly-pro-L [cytosol]
   Genes: 1599__SBML_DOT&SBML_DOT__peg_._242 or 1599__SBML_DOT&SBML_DOT__peg_._240 or 1599__SBML_DOT&SBML_DOT__peg_._241 or (1599__SBML_DOT&SBML_DOT__peg_._238 or 1599__SBML_DOT&SBML_DOT__peg_._29)

59. Gly-Leu ABC transporters, EC 3.A.1.5.-
   H2O [cytosol] + ATP [cytosol] + Gly-Leu [extracellular] → ADP [cytosol] + Phosphate [cytosol] + H+ [cytosol] + Gly-Leu [cytosol]
   Genes: 1599__SBML_DOT&SBML_DOT__peg_._242 or 1599__SBML_DOT&SBML_DOT__peg_._240 or 1599__SBML_DOT&SBML_DOT__peg_._241 or (1599__SBML_DOT&SBML_DOT__peg_._238 or 1599__SBML_DOT&SBML_DOT__peg_._29)

60. Biotin ABC transporter
   H2O [cytosol] + ATP [cytosol] + BIOT [extracellular] → ADP [cytosol] + Phosphate [cytosol] + H+ [cytosol] + BIOT [cytosol]
   Genes: 1599__SBML_DOT&SBML_DOT__peg_._361

61. ABC-type manganese permease complex, EC 3.6.3.35, 3.A.1.15.-, 7.2.2.c
   H2O [cytosol] + ATP [cytosol] + Mn2+ [extracellular] → ADP [cytosol] + Phosphate [cytosol] + Mn2+ [cytosol] + H+ [cytosol]
   Genes: 1599__SBML_DOT&SBML_DOT__peg_._1698 and 1599__SBML_DOT&SBML_DOT__peg_._1699 and 1599__SBML_DOT&SBML_DOT__peg_._1700

62. O2 transport via diffusion
   O2 [extracellular] ⇌ O2 [cytosol]

63. Dipeptide transport via ABC system (gly-glu)
   H2O [cytosol] + ATP [cytosol] + gly-glu-L [extracellular] → ADP [cytosol] + Phosphate [cytosol] + H+ [cytosol] + gly-glu-L [cytosol]
   Genes: 1599__SBML_DOT&SBML_DOT__peg_._242 or 1599__SBML_DOT&SBML_DOT__peg_._240 or 1599__SBML_DOT&SBML_DOT__peg_._241 or (1599__SBML_DOT&SBML_DOT__peg_._238 or 1599__SBML_DOT&SBML_DOT__peg_._29)

64. oligopeptide-transporting ATPase, EC 3.6.3.23, 3.A.1.5.-
   H2O [cytosol] + ATP [cytosol] + Ala-Gln [extracellular] → ADP [cytosol] + Phosphate [cytosol] + H+ [cytosol] + Ala-Gln [cytosol]
   Genes: 1599__SBML_DOT&SBML_DOT__peg_._242 or 1599__SBML_DOT&SBML_DOT__peg_._240 or 1599__SBML_DOT&SBML_DOT__peg_._241 or (1599__SBML_DOT&SBML_DOT__peg_._238 or 1599__SBML_DOT&SBML_DOT__peg_._29)

65. Uracil permease, EC 2.A.40.-.-
   H+ [extracellular] + Uracil [extracellular] ⇌ H+ [cytosol] + Uracil [cytosol]
   Genes: 1599__SBML_DOT&SBML_DOT__peg_._571 or 1599__SBML_DOT&SBML_DOT__peg_._1415

66. Dipeptide transport via ABC system (met-ala), EC 3.A.1.5.-
   H2O [cytosol] + ATP [cytosol] + met-L-ala-L [extracellular] → ADP [cytosol] + Phosphate [cytosol] + H+ [cytosol] + met-L-ala-L [cytosol]
   Genes: 1599__SBML_DOT&SBML_DOT__peg_._242 or 1599__SBML_DOT&SBML_DOT__peg_._240 or 1599__SBML_DOT&SBML_DOT__peg_._241 or (1599__SBML_DOT&SBML_DOT__peg_._238 or 1599__SBML_DOT&SBML_DOT__peg_._29)

67. Dipeptide transport via ABC system (gly-asn), EC 3.A.1.5.-
   H2O [cytosol] + ATP [cytosol] + gly-asn-L [extracellular] → ADP [cytosol] + Phosphate [cytosol] + H+ [cytosol] + gly-asn-L [cytosol]
   Genes: 1599__SBML_DOT&SBML_DOT__peg_._242 or 1599__SBML_DOT&SBML_DOT__peg_._240 or 1599__SBML_DOT&SBML_DOT__peg_._241 or (1599__SBML_DOT&SBML_DOT__peg_._238 or 1599__SBML_DOT&SBML_DOT__peg_._29)

68. Potassium uptake, EC 1.A.1.-.-
   K+ [extracellular] ⇌ K+ [cytosol]
   Genes: 1599__SBML_DOT&SBML_DOT__peg_._1829

69. Lactose transport via proton symport
   H+ [extracellular] + LACT [extracellular] ⇌ H+ [cytosol] + LACT [cytosol]
   Genes: 1599__SBML_DOT&SBML_DOT__peg_._1950

70. oligopeptide-transporting ATPase, EC 3.6.3.23, 3.A.1.5.-
   H2O [cytosol] + ATP [cytosol] + Ala-His [extracellular] → ADP [cytosol] + Phosphate [cytosol] + H+ [cytosol] + Ala-His [cytosol]
   Genes: 1599__SBML_DOT&SBML_DOT__peg_._242 or 1599__SBML_DOT&SBML_DOT__peg_._240 or 1599__SBML_DOT&SBML_DOT__peg_._241 or (1599__SBML_DOT&SBML_DOT__peg_._238 or 1599__SBML_DOT&SBML_DOT__peg_._29)

71. CO2 transporter via diffusion
   CO2 [extracellular] ⇌ CO2 [cytosol]

72. NADH dehydrogenase (demethylmenaquinone-8 & 2.8 protons), EC 1.6.5.3
   NAD [cytosol] + 2.8 H+ [extracellular] + 2-Demethylmenaquinol 8 [cytosol] → NADH [cytosol] + 3.8 H+ [cytosol] + 2-Demethylmenaquinone 8 [cytosol]

73. NADP transporter
   NADP [extracellular] → NADP [cytosol]

74. L-valine transport in via proton symport
   H+ [extracellular] + L-Valine [extracellular] → H+ [cytosol] + L-Valine [cytosol]

75. riboflavin transport in via proton symport
   H+ [extracellular] + Riboflavin [extracellular] → H+ [cytosol] + Riboflavin [cytosol]

76. Heme transport via ABC system
   H2O [cytosol] + ATP [cytosol] + Heme [extracellular] → ADP [cytosol] + Phosphate [cytosol] + Heme [cytosol] + H+ [cytosol]

77. Octadecanoate transport via proton symport
   H+ [extracellular] + ocdca [extracellular] → H+ [cytosol] + ocdca [cytosol]

78. M-diaminopimelic acid ABC transport, EC 7.4.2.-
   H2O [cytosol] + ATP [cytosol] + meso-2,6-Diaminopimelate [extracellular] → ADP [cytosol] + Phosphate [cytosol] + H+ [cytosol] + meso-2,6-Diaminopimelate [cytosol]

79. Branched chain amino acid:H+ symporter (Isoleucine)
   H+ [extracellular] + L-Isoleucine [extracellular] → H+ [cytosol] + L-Isoleucine [cytosol]

80. spermidine transport via ABC system, EC 3.6.3.31
   H2O [cytosol] + ATP [cytosol] + Spermidine [extracellular] → ADP [cytosol] + Phosphate [cytosol] + H+ [cytosol] + Spermidine [cytosol]

81. folate transport via proton simport
   H+ [extracellular] + Folate [extracellular] → H+ [cytosol] + Folate [cytosol]

82. calcium transport in/out via proton antiporter, EC 2.A.19.-.-
   Ca2+ [extracellular] + H+ [cytosol] → Ca2+ [cytosol] + H+ [extracellular]

83. chlorideion transport out via diffusion
   Cl- [extracellular] → Cl- [cytosol]

84. ARGt2
   L-Arginine [extracellular] + H+ [extracellular] → L-Arginine [cytosol] + H+ [cytosol]

85. CoA transporter
   CoA [extracellular] → CoA [cytosol]

86. Transport of putrescine, extracellular
   H+ [extracellular] + Putrescine [extracellular] → H+ [cytosol] + Putrescine [cytosol]

87. sulfate transport in via proton symport, EC 2.A.53.-.-
   Sulfate [extracellular] + H+ [extracellular] → Sulfate [cytosol] + H+ [cytosol]

88. Menaquinone transport
   Menaquinone 7 [extracellular] → Menaquinone 7 [cytosol]

89. L-tryptophan transport in via proton symport, EC 2.A.3.1.-
   L-Tryptophan [extracellular] + H+ [extracellular] → L-Tryptophan [cytosol] + H+ [cytosol]

90. Copper transport via ABC system
   H2O [cytosol] + ATP [cytosol] + Cu2+ [extracellular] → ADP [cytosol] + Phosphate [cytosol] + Cu2+ [cytosol] + H+ [cytosol]
   Genes: 1599__SBML_DOT&SBML_DOT__peg_._1397 or 1599__SBML_DOT&SBML_DOT__peg_._1817 or 1599__SBML_DOT&SBML_DOT__peg_._2029 or 1599__SBML_DOT&SBML_DOT__peg_._382 or 1599__SBML_DOT&SBML_DOT__peg_._415

91. Copper-transporting ATPase, EC 3.6.3.-, 3.6.3.4, 3.A.3.-.-
   H2O [cytosol] + ATP [cytosol] + Cu2+ [cytosol] → ADP [cytosol] + Phosphate [cytosol] + Cu2+ [extracellular] + H+ [cytosol]
   Genes: 1599__SBML_DOT&SBML_DOT__peg_._1397 or 1599__SBML_DOT&SBML_DOT__peg_._1817 or 1599__SBML_DOT&SBML_DOT__peg_._2029 or 1599__SBML_DOT&SBML_DOT__peg_._382 or 1599__SBML_DOT&SBML_DOT__peg_._415

92. Mg2+-importing ATPase, EC 3.6.3.2, 7.2.2.m
   H2O [cytosol] + ATP [cytosol] + Mg [extracellular] → ADP [cytosol] + Phosphate [cytosol] + H+ [cytosol] + Mg [cytosol]

93. magnesium transport in/out via permease (no H+), EC 1.A.35.-.-
   Mg [cytosol] ⇌ Mg [extracellular]
   Genes: 1599__SBML_DOT&SBML_DOT__peg_._1257 or 1599__SBML_DOT&SBML_DOT__peg_._1599

Subsystem: Transport